Arginine and proline metabolism in Amylolactobacillus amylophilus DSM 20533 = JCM 1125
Subsystem of Lactobacillus amylophilus DSM 20533 = JCM 1125 (Tjmoutinho/Lactobacillus), a genome-scale metabolic model of Amylolactobacillus amylophilus DSM 20533 = JCM 1125. It holds 7 reactions and 3 genes.
The model file names no subsystems; reactions are grouped by the subsystem or pathway that their identifiers have in BiGG, VMH, KEGG or MetaCyc, so a group may be only a fragment of its pathway.

reaction | equation | compartment | EC | gene rule | PMID
rxn00470_c: L-ornithine carboxy-lyase (putrescine-forming) | Ornithine + H+ → CO2 + Putrescine | cytosol | 4.1.1.17 | 1423721_._3_._peg_._1672 | -
rxn02374_c: L-glutamate 5-semialdehyde dehydratase (spontaneous) | L-Glutamate5-semialdehyde → H2O + H+ + 1-Pyrroline-5-carboxylate | cytosol | - | - | -
rxn00931_c: L-Proline:NADP+ 5-oxidoreductase | NADP + L-Proline ⇌ NADPH + 2 H+ + 1-Pyrroline-5-carboxylate | cytosol | 1.5.1.2 | 1423721_._3_._peg_._1665 | -
rxn00929_c: L-Proline:NAD+ 5-oxidoreductase | NAD + L-Proline ⇌ NADH + 2 H+ + 1-Pyrroline-5-carboxylate | cytosol | 1.5.1.2 | 1423721_._3_._peg_._1665 | -
rxn05127_c: gamma-glutamyl-gamma aminobutyric acid dehydrogenase | H2O + NADP + gamma-glutamyl-gamma-butyraldehyde → NADPH + 2 H+ + gamma-Glutamyl-GABA | cytosol | 1.2.1.- | 1423721_._3_._peg_._1678 | -
rxn01851_c: 4-aminobutanal:NAD+ 1-oxidoreductase | H2O + NAD + 4-Aminobutanal → NADH + 2 H+ + GABA | cytosol | 1.2.1.-, 1.2.1.19, 1.2.1.3 | 1423721_._3_._peg_._1678 | -
rxn05126_c: rxn05126 | H2O + NAD + gamma-glutamyl-gamma-butyraldehyde → NADH + 2 H+ + gamma-Glutamyl-GABA | cytosol | 1.2.1.- | 1423721_._3_._peg_._1678 | -